One subsystem of Model Exported from COBRA Toolbox (emilpaulitz/PCM), a genome-scale metabolic model of an organism or community that the file does not name: 6 reactions and 1 gene.

1. 2-isopentenyl-diphosphate:AMP delta2-isopentenyltransferase, EC 2.5.1.27
   Adenosine 5-monophosphate + 2 H+, proton + Dimethylallyl_diphosphate => Diphosphate, Pyrophosphate + N6-Prenyladenosine 5'-phosphate  (chloroplast)
   Rhea 15285, 15286; KEGG R04038; MetaNetX MNXR108610

2. isopentenyladenosine-5'-monophosphate,NADPH---hemoprotein reductase:oxygen oxidoreductase (trans-zeatin-riboside-monophosphate-forming), EC 1.14.13.-
   O2, oxygen + H+, proton + [Reduced NADPH---hemoprotein reductase] + N6-Prenyladenosine 5'-phosphate <=> H2O, water + [Oxidized NADPH---hemoprotein reductase] + trans-Zeatin riboside monophosphate  (chloroplast)
   KEGG R08055; MetaNetX MNXR111636

3. trans-Zeatin riboside monophosphate dephosphorylation
   H2O, water + trans-Zeatin riboside monophosphate <=> Orthophosphate + 2 H+, proton + trans-Zeatin riboside  (chloroplast)
   KEGG R08070; MetaNetX MNXR139587

4. dimethylallyl-diphosphate:ADP dimethylallyltransferase, EC 2.5.1.112
   Adenosine 5-diphosphate + 3 H+, proton + Dimethylallyl_diphosphate => Diphosphate, Pyrophosphate + N6-Prenyladenosine 5'-diphosphate  (chloroplast)
   Genes: ATIshikawa_1G33140
   Rhea 36327, 36328; KEGG R08052; MetaNetX MNXR111633

5. dimethylallyl-diphosphate:ATP dimethylallyltransferase, EC 2.5.1.112
   Adenosine 5-triphosphate + 4 H+, proton + Dimethylallyl_diphosphate => Diphosphate, Pyrophosphate + N6-Prenyladenosine 5'-triphosphate  (chloroplast)
   Genes: ATIshikawa_1G33140
   Rhea 36331, 36332; KEGG R08051; MetaNetX MNXR111632

6. trans-zeatin riboside transporter, precursor for zeatin/cytokininin production
   trans-Zeatin riboside [chloroplast] => trans-Zeatin riboside [cytosol]

Subsystem: cytokinin biosynthesis